AGORA2 Escherichia coli P0305260 2: Transport, periplasmatic (part 3 of 5)
Organism: Escherichia coli P0305260 2
1146 reactions.

452. Glucuronate transport in via proton symport Dihydroxyvoriconazole Glucuronide, periplasmatic
   Dihydroxyvoriconazole Glucuronide [periplasm] + H+ [periplasm] → Dihydroxyvoriconazole Glucuronide [cytosol] + H+ [cytosol]

453. beta-glucuronidase reaction product export Dihydroxyvoriconazole, periplasmatic
   Dihydroxyvoriconazole [cytosol] → Dihydroxyvoriconazole [periplasm]

454. Dihydroxyvoriconazole diffusion extracellular to periplasm
   Dihydroxyvoriconazole [extracellular space] ⇌ Dihydroxyvoriconazole [periplasm]

455. 2-deoxy-D-ribose diffusion extracellular to periplasm
   2-deoxy-D-ribose [extracellular space] ⇌ 2-deoxy-D-ribose [periplasm]

456. Deoxyribose transport via ABC system, periplasmatic
   ATP [cytosol] + 2-deoxy-D-ribose [periplasm] + H2O [cytosol] → ADP [cytosol] + 2-deoxy-D-ribose [cytosol] + H+ [cytosol] + phosphate [cytosol]

457. Deoxyuridine diffusion extracellular to periplasm
   Deoxyuridine [extracellular space] ⇌ Deoxyuridine [periplasm]

458. deoxyuridine transport in via proton symport, periplasmatic
   Deoxyuridine [periplasm] + H+ [periplasm] → Deoxyuridine [cytosol] + H+ [cytosol]

459. Dextrorphan O-Glucuronide diffusion extracellular to periplasm
   Dextrorphan O-Glucuronide [extracellular space] ⇌ Dextrorphan O-Glucuronide [periplasm]

460. Glucuronate transport in via proton symport Dextrorphan O-Glucuronide, periplasmatic
   Dextrorphan O-Glucuronide [periplasm] + H+ [periplasm] → Dextrorphan O-Glucuronide [cytosol] + H+ [cytosol]

461. beta-glucuronidase reaction product export Dextrorphan, periplasmatic
   Dextrorphan [cytosol] → Dextrorphan [periplasm]

462. Dextrorphan diffusion extracellular to periplasm
   Dextrorphan [extracellular space] ⇌ Dextrorphan [periplasm]

463. Efavirenz Glucuronide diffusion extracellular to periplasm
   Efavirenz Glucuronide [extracellular space] ⇌ Efavirenz Glucuronide [periplasm]

464. Glucuronate transport in via proton symport Efavirenz Glucuronide, periplasmatic
   Efavirenz Glucuronide [periplasm] + H+ [periplasm] → Efavirenz Glucuronide [cytosol] + H+ [cytosol]

465. beta-glucuronidase reaction product export Efavirenz, periplasmatic
   Efavirenz [cytosol] → Efavirenz [periplasm]

466. Efavirenz diffusion extracellular to periplasm
   Efavirenz [extracellular space] ⇌ Efavirenz [periplasm]

467. Eltrombopag Glucuronide (M2) diffusion extracellular to periplasm
   Eltrombopag Glucuronide (M2) [extracellular space] ⇌ Eltrombopag Glucuronide (M2) [periplasm]

468. Glucuronate transport in via proton symport Eltrombopag Glucuronide (M2), periplasmatic
   Eltrombopag Glucuronide (M2) [periplasm] + H+ [periplasm] → Eltrombopag Glucuronide (M2) [cytosol] + H+ [cytosol]

469. Eltrombopag M3 (Glucuronide Conjugate) diffusion extracellular to periplasm
   Eltrombopag M3 (Glucuronide Conjugate) [extracellular space] ⇌ Eltrombopag M3 (Glucuronide Conjugate) [periplasm]

470. Glucuronate transport in via proton symport Eltrombopag M3 (Glucuronide Conjugate), periplasmatic
   Eltrombopag M3 (Glucuronide Conjugate) [periplasm] + H+ [periplasm] → Eltrombopag M3 (Glucuronide Conjugate) [cytosol] + H+ [cytosol]

471. Eltrombopag M4 (Glucuronide Conjugate) diffusion extracellular to periplasm
   Eltrombopag M4 (Glucuronide Conjugate) [extracellular space] ⇌ Eltrombopag M4 (Glucuronide Conjugate) [periplasm]

472. Glucuronate transport in via proton symport Eltrombopag M4 (Glucuronide Conjugate), periplasmatic
   Eltrombopag M4 (Glucuronide Conjugate) [periplasm] + H+ [periplasm] → Eltrombopag M4 (Glucuronide Conjugate) [cytosol] + H+ [cytosol]

473. beta-glucuronidase reaction product export Eltrombopag, periplasmatic
   Eltrombopag [cytosol] → Eltrombopag [periplasm]

474. Eltrombopag diffusion extracellular to periplasm
   Eltrombopag [extracellular space] ⇌ Eltrombopag [periplasm]

475. 17beta-estradiol 3-glucosiduronic acid diffusion extracellular to periplasm
   17beta-estradiol 3-glucosiduronic acid [extracellular space] ⇌ 17beta-estradiol 3-glucosiduronic acid [periplasm]

476. Glucuronate transport in via proton symport estradiol-17-glucuronide, periplasmatic
   17beta-estradiol 3-glucosiduronic acid [periplasm] + H+ [periplasm] → 17beta-estradiol 3-glucosiduronic acid [cytosol] + H+ [cytosol]

477. beta-glucuronidase reaction product export estradiol, periplasmatic
   Estradiol c [cytosol] → Estradiol c [periplasm]

478. estradiol diffusion extracellular to periplasm
   Estradiol c [extracellular space] ⇌ Estradiol c [periplasm]

479. 16-Glucuronide-estriol diffusion extracellular to periplasm
   16-Glucuronide-estriol [extracellular space] ⇌ 16-Glucuronide-estriol [periplasm]

480. Glucuronate transport in via proton symport estriol-16-glucuronide, periplasmatic
   16-Glucuronide-estriol [periplasm] + H+ [periplasm] → 16-Glucuronide-estriol [cytosol] + H+ [cytosol]

481. beta-glucuronidase reaction product export estriol, periplasmatic
   Estriol c [cytosol] → Estriol c [periplasm]

482. estriol diffusion extracellular to periplasm
   Estriol c [extracellular space] ⇌ Estriol c [periplasm]

483. estrone 3-glucosiduronic acid diffusion extracellular to periplasm
   estrone 3-glucosiduronic acid [extracellular space] ⇌ estrone 3-glucosiduronic acid [periplasm]

484. Glucuronate transport in via proton symport Estrone-3-glucuronide, periplasmatic
   estrone 3-glucosiduronic acid [periplasm] + H+ [periplasm] → estrone 3-glucosiduronic acid [cytosol] + H+ [cytosol]

485. estrone diffusion extracellular to periplasm
   Estrone cytosol [extracellular space] ⇌ Estrone cytosol [periplasm]

486. beta-glucuronidase reaction product export estrone, periplasmatic
   Estrone cytosol [cytosol] → Estrone cytosol [periplasm]

487. etha[c] diffusion extracellular to periplasm
   Ethanolamine [extracellular space] ⇌ Ethanolamine [periplasm]

488. Ethanolamine transport in via proton symport, periplasmatic
   Ethanolamine [periplasm] + H+ [periplasm] → Ethanolamine [cytosol] + H+ [cytosol]

489. ethanesulfonate diffusion extracellular to periplasm
   ethanesulfonate [extracellular space] ⇌ ethanesulfonate [periplasm]

490. ethanesulfonate transport via ABC system, periplasmatic
   ATP [cytosol] + ethanesulfonate [periplasm] + H2O [cytosol] → ADP [cytosol] + ethanesulfonate [cytosol] + H+ [cytosol] + phosphate [cytosol]

491. ethanol diffusion extracellular to periplasm
   Ethanol [extracellular space] ⇌ Ethanol [periplasm]

492. ethanol reversible transport via proton symport, periplasmatic
   Ethanol [periplasm] + H+ [periplasm] ⇌ Ethanol [cytosol] + H+ [cytosol]

493. Ezetimibe Glucuronide diffusion extracellular to periplasm
   Ezetimibe Glucuronide [extracellular space] ⇌ Ezetimibe Glucuronide [periplasm]

494. Glucuronate transport in via proton symport Ezetimibe Glucuronide, periplasmatic
   Ezetimibe Glucuronide [periplasm] + H+ [periplasm] → Ezetimibe Glucuronide [cytosol] + H+ [cytosol]

495. beta-glucuronidase reaction product export Ezetimibe, periplasmatic
   Ezetimibe [cytosol] → Ezetimibe [periplasm]

496. Ezetimibe diffusion extracellular to periplasm
   Ezetimibe [extracellular space] ⇌ Ezetimibe [periplasm]

497. formaldehyde diffusion extracellular to periplasm
   formaldehyde [extracellular space] ⇌ formaldehyde [periplasm]

498. Free Diffusion, periplasmatic
   formaldehyde [periplasm] ⇌ formaldehyde [cytosol]

499. 5-Fluorocytosine diffusion extracellular to periplasm
   5-Fluorocytosine [extracellular space] ⇌ 5-Fluorocytosine [periplasm]

500. 5-fluorocytosine transport via Faciliated Diffusion, periplasmatic
   5-Fluorocytosine [periplasm] ⇌ 5-Fluorocytosine [cytosol]

501. Fe2+ diffusion extracellular to periplasm
   Fe2+ [extracellular space] ⇌ Fe2+ [periplasm]

502. iron (II) transport via ABC system, periplasmatic
   ATP [cytosol] + Fe2+ [periplasm] + H2O [cytosol] → ADP [cytosol] + Fe2+ [cytosol] + H+ [cytosol] + phosphate [cytosol]

503. Fe3+ diffusion extracellular to periplasm
   Fe3+ [extracellular space] ⇌ Fe3+ [periplasm]

504. iron (III) transport via ABC system, periplasmatic, EC 3.6.3.30
   ATP [cytosol] + Fe3+ [periplasm] + H2O [cytosol] → ADP [cytosol] + Fe3+ [cytosol] + H+ [cytosol] + phosphate [cytosol]

505. iron III transport, periplasmatic
   Fe3+ [periplasm] → Fe3+ [cytosol]

506. Ferrichrome diffusion extracellular to periplasm
   Ferrichrome [extracellular space] ⇌ Ferrichrome [periplasm]

507. Ferrichrome transport via ABC module, periplasmatic, EC 3.6.3.34
   ATP [cytosol] + Ferrichrome [periplasm] + H2O [cytosol] → ADP [cytosol] + Ferrichrome [cytosol] + H+ [cytosol] + phosphate [cytosol]

508. Folate secretion, periplasmatic
   Folate [cytosol] → Folate [periplasm]

509. Folate diffusion extracellular to periplasm
   Folate [extracellular space] ⇌ Folate [periplasm]

510. Formate diffusion extracellular to periplasm
   Formate [extracellular space] ⇌ Formate [periplasm]

511. formate transport in via proton symport, periplasmatic
   Formate [periplasm] + H+ [periplasm] ⇌ Formate [cytosol] + H+ [cytosol]

512. D-Fructuronate diffusion extracellular to periplasm
   D-Fructuronate [extracellular space] ⇌ D-Fructuronate [periplasm]

513. D-fructuronate transport via proton symport, reversible, periplasmatic
   D-Fructuronate [periplasm] + H+ [periplasm] ⇌ D-Fructuronate [cytosol] + H+ [cytosol]

514. D-Fructose diffusion extracellular to periplasm
   D-Fructose [extracellular space] ⇌ D-Fructose [periplasm]

515. D-fructose transport via PEP:Pyr PTS, periplasmatic
   D-Fructose [periplasm] + Phosphoenolpyruvate [cytosol] → D-Fructose 1-phosphate [cytosol] + Pyruvate [cytosol]

516. L-Fucose 1-phosphate diffusion extracellular to periplasm
   L-Fucose 1-phosphate [extracellular space] ⇌ L-Fucose 1-phosphate [periplasm]

517. Fucose 1-phosphate transport via phosphate antiport, periplasmatic
   L-Fucose 1-phosphate [periplasm] + 2 phosphate [cytosol] ⇌ L-Fucose 1-phosphate [cytosol] + 2 phosphate [periplasm]

518. Fumarate diffusion extracellular to periplasm
   Fumarate [extracellular space] ⇌ Fumarate [periplasm]

519. Fumarate transport via proton symport (2 H), periplasmatic
   Fumarate [periplasm] + 2 H+ [periplasm] → Fumarate [cytosol] + 2 H+ [cytosol]

520. Fumarate transport via diffusion, periplasmatic
   Fumarate [cytosol] ⇌ Fumarate [periplasm]

521. fumarate irreversible transport via symport, periplasmatic
   Fumarate [periplasm] + H+ [periplasm] → Fumarate [cytosol] + H+ [cytosol]

522. fluvstatin-glucuronide diffusion extracellular to periplasm
   fluvstatin-glucuronide [extracellular space] ⇌ fluvstatin-glucuronide [periplasm]

523. Glucuronate transport in via proton symport fluvstatin-glucuronide, periplasmatic
   fluvstatin-glucuronide [periplasm] + H+ [periplasm] → fluvstatin-glucuronide [cytosol] + H+ [cytosol]

524. des-isopropyl-dihydro-fluvastatin-tetranor-glucuronide diffusion extracellular to periplasm
   des-isopropyl-dihydro-fluvastatin-tetranor-glucuronide [extracellular space] ⇌ des-isopropyl-dihydro-fluvastatin-tetranor-glucuronide [periplasm]

525. Glucuronate transport in via proton symport des-isopropyl-dihydro-fluvastatin-tetranor-glucuronide, periplasmatic
   des-isopropyl-dihydro-fluvastatin-tetranor-glucuronide [periplasm] + H+ [periplasm] → des-isopropyl-dihydro-fluvastatin-tetranor-glucuronide [cytosol] + H+ [cytosol]

526. beta-glucuronidase reaction product export des-isopropyl-dihydro-fluvastatin-tetranor, periplasmatic
   des-isopropyl-dihydro-fluvastatin-tetranor [cytosol] → des-isopropyl-dihydro-fluvastatin-tetranor [periplasm]

527. des-isopropyl-dihydro-fluvastatin-tetranor diffusion extracellular to periplasm
   des-isopropyl-dihydro-fluvastatin-tetranor [extracellular space] ⇌ des-isopropyl-dihydro-fluvastatin-tetranor [periplasm]

528. beta-glucuronidase reaction product export fluvastatin, periplasmatic
   fluvastatin [cytosol] → fluvastatin [periplasm]

529. fluvastatin diffusion extracellular to periplasm
   fluvastatin [extracellular space] ⇌ fluvastatin [periplasm]

530. D-Glucose 6-phosphate diffusion extracellular to periplasm
   D-Glucose 6-phosphate [extracellular space] ⇌ D-Glucose 6-phosphate [periplasm]

531. Glucose-6-phosphate transport via phosphate antiport, periplasmatic
   D-Glucose 6-phosphate [periplasm] + 2 phosphate [cytosol] → D-Glucose 6-phosphate [cytosol] + 2 phosphate [periplasm]

532. D-Galactonate diffusion extracellular to periplasm
   D-Galactonate [extracellular space] ⇌ D-Galactonate [periplasm]

533. D-galactonate transport via proton symport, reversible, periplasmatic
   D-Galactonate [periplasm] + H+ [periplasm] ⇌ D-Galactonate [cytosol] + H+ [cytosol]

534. D-Galactarate diffusion extracellular to periplasm
   D-Galactarate [extracellular space] ⇌ D-Galactarate [periplasm]

535. galactarate transport in via proton symport, periplasmatic
   D-Galactarate [periplasm] + H+ [periplasm] ⇌ D-Galactarate [cytosol] + H+ [cytosol]

536. galactitol diffusion extracellular to periplasm
   galactitol [extracellular space] ⇌ galactitol [periplasm]

537. Galactitol transport via PEP:Pyr PTS, periplasmatic
   galactitol [periplasm] + Phosphoenolpyruvate [cytosol] → Galactitol 1-phosphate [cytosol] + Pyruvate [cytosol]

538. galacturonate transport in via proton symport, periplasmatic
   D-Galacturonate [cytosol] + H+ [cytosol] ⇌ D-Galacturonate [periplasm] + H+ [periplasm]

539. D-Galacturonate diffusion extracellular to periplasm
   D-Galacturonate [extracellular space] ⇌ D-Galacturonate [periplasm]

540. D-Galactose diffusion extracellular to periplasm
   D-Galactose [extracellular space] ⇌ D-Galactose [periplasm]

541. D-galactose transport via ABC system, periplasmatic, EC 3.6.3.17
   ATP [cytosol] + D-Galactose [periplasm] + H2O [cytosol] → ADP [cytosol] + D-Galactose [cytosol] + H+ [cytosol] + phosphate [cytosol]

542. Galactose Transport (Uniport), periplasmatic
   D-Galactose [periplasm] ⇌ D-Galactose [cytosol]

543. D-Galactose Transport via Proton Symport, periplasmatic
   D-Galactose [periplasm] + 2 H+ [periplasm] → D-Galactose [cytosol] + 2 H+ [cytosol]

544. D-Glucosamine diffusion extracellular to periplasm
   D-Glucosamine [extracellular space] ⇌ D-Glucosamine [periplasm]

545. D-glucosamine transport via PEP:Pyr PTS, periplasmatic
   D-Glucosamine [periplasm] + Phosphoenolpyruvate [cytosol] → D-Glucosamine 6-phosphate [cytosol] + Pyruvate [cytosol]

546. gamma-butyrobetaine transport, periplasmatic
   gamma-butyrobetaine [cytosol] → gamma-butyrobetaine [periplasm]

547. glucuronide-conjugate of 3-methoxy-acetaminophen diffusion extracellular to periplasm
   glucuronide-conjugate of 3-methoxy-acetaminophen [extracellular space] ⇌ glucuronide-conjugate of 3-methoxy-acetaminophen [periplasm]

548. Glucuronate transport in via proton symport glucuronide-conjugate of 3-methoxy-acetaminophen, periplasmatic
   glucuronide-conjugate of 3-methoxy-acetaminophen [periplasm] + H+ [periplasm] → glucuronide-conjugate of 3-methoxy-acetaminophen [cytosol] + H+ [cytosol]

549. D-gluconate diffusion extracellular to periplasm
   D-gluconate [extracellular space] ⇌ D-gluconate [periplasm]

550. D-gluconate transport via proton symport, reversible, periplasmatic
   D-gluconate [periplasm] + H+ [periplasm] ⇌ D-gluconate [cytosol] + H+ [cytosol]

551. D-glucarate(2-) diffusion extracellular to periplasm
   D-glucarate(2-) [extracellular space] ⇌ D-glucarate(2-) [periplasm]

552. glucarate transport in via proton symport, periplasmatic
   D-glucarate(2-) [periplasm] + H+ [periplasm] ⇌ D-glucarate(2-) [cytosol] + H+ [cytosol]

553. D-glucuronate diffusion extracellular to periplasm
   D-glucuronate [extracellular space] ⇌ D-glucuronate [periplasm]

554. glucuronate transport in via proton symport, periplasmatic
   D-glucuronate [periplasm] + H+ [periplasm] ⇌ D-glucuronate [cytosol] + H+ [cytosol]

555. D-glucose diffusion extracellular to periplasm
   D-glucose [extracellular space] ⇌ D-glucose [periplasm]

556. D-glucose transport via ABC system, periplasmatic, EC 3.6.3.17
   ATP [cytosol] + D-glucose [periplasm] + H2O [cytosol] → ADP [cytosol] + D-glucose [cytosol] + H+ [cytosol] + phosphate [cytosol]

557. D-glucose transport via PEP:Pyr PTS, periplasmatic
   D-glucose [periplasm] + Phosphoenolpyruvate [cytosol] → D-Glucose 6-phosphate [cytosol] + Pyruvate [cytosol]

558. L-glutamine diffusion extracellular to periplasm
   L-glutamine [extracellular space] ⇌ L-glutamine [periplasm]

559. L-glutamine transport via ABC system, periplasmatic, EC 3.6.3.21
   ATP [cytosol] + L-glutamine [periplasm] + H2O [cytosol] → ADP [cytosol] + L-glutamine [cytosol] + H+ [cytosol] + phosphate [cytosol]

560. L-glutamine reversible transport via proton symport, periplasmatic
   L-glutamine [periplasm] + H+ [periplasm] ⇌ L-glutamine [cytosol] + H+ [cytosol]

561. Galantamine Glucuronide diffusion extracellular to periplasm
   Galantamine Glucuronide [extracellular space] ⇌ Galantamine Glucuronide [periplasm]

562. Glucuronate transport in via proton symport Galantamine Glucuronide, periplasmatic
   Galantamine Glucuronide [periplasm] + H+ [periplasm] → Galantamine Glucuronide [cytosol] + H+ [cytosol]

563. beta-glucuronidase reaction product export Galantamine, periplasmatic
   Galantamine [cytosol] → Galantamine [periplasm]

564. Galantamine diffusion extracellular to periplasm
   Galantamine [extracellular space] ⇌ Galantamine [periplasm]

565. L-glutamate diffusion extracellular to periplasm
   L-glutamate [extracellular space] ⇌ L-glutamate [periplasm]

566. L-glutamate transport via ABC system, periplasmatic, EC 3.6.3.21
   ATP [cytosol] + L-glutamate [periplasm] + H2O [cytosol] → ADP [cytosol] + L-glutamate [cytosol] + H+ [cytosol] + phosphate [cytosol]

567. L-glutamate transport in via proton symport, periplasmatic
   L-glutamate [periplasm] + H+ [periplasm] → L-glutamate [cytosol] + H+ [cytosol]

568. Major Facilitator (Mfs) Tcdb:2.A.18.6.3, periplasmatic
   L-glutamate [periplasm] + Sodium [periplasm] → L-glutamate [cytosol] + Sodium [cytosol]

569. Glycyl-L-asparagine diffusion extracellular to periplasm
   Glycyl-L-asparagine [extracellular space] ⇌ Glycyl-L-asparagine [periplasm]

570. Glycyl-L-asparagine transport via ABC system, periplasmatic
   ATP [cytosol] + Glycyl-L-asparagine [periplasm] + H2O [cytosol] → ADP [cytosol] + Glycyl-L-asparagine [cytosol] + H+ [cytosol] + phosphate [cytosol]

571. Glycyl-L-aspartate diffusion extracellular to periplasm
   Glycyl-L-aspartate [extracellular space] ⇌ Glycyl-L-aspartate [periplasm]

572. Glycyl-L-aspartate transport via ABC system, periplasmatic
   ATP [cytosol] + Glycyl-L-aspartate [periplasm] + H2O [cytosol] → ADP [cytosol] + Glycyl-L-aspartate [cytosol] + H+ [cytosol] + phosphate [cytosol]

573. glycine betaine diffusion extracellular to periplasm
   glycine betaine [extracellular space] ⇌ glycine betaine [periplasm]

574. Glycine betaine transport via ABC system, periplasmatic
   ATP [cytosol] + glycine betaine [periplasm] + H2O [cytosol] → ADP [cytosol] + glycine betaine [cytosol] + H+ [cytosol] + phosphate [cytosol]

575. Glycine betaine transport via proton symport, reversible, periplasmatic
   glycine betaine [periplasm] + H+ [periplasm] ⇌ glycine betaine [cytosol] + H+ [cytosol]

576. Glycerol 3-phosphate diffusion extracellular to periplasm
   Glycerol 3-phosphate [extracellular space] ⇌ Glycerol 3-phosphate [periplasm]

577. sn-Glycerol 3-phosphate transport via ABC system, periplasmatic, EC 3.6.3.20
   ATP [cytosol] + Glycerol 3-phosphate [periplasm] + H2O [cytosol] → ADP [cytosol] + Glycerol 3-phosphate [cytosol] + H+ [cytosol] + phosphate [cytosol]

578. glycerol-3-phosphate transport in via proton symport irreversible, periplasmatic
   Glycerol 3-phosphate [periplasm] + H+ [periplasm] → Glycerol 3-phosphate [cytosol] + H+ [cytosol]

579. glycolate diffusion extracellular to periplasm
   glycolate [extracellular space] ⇌ glycolate [periplasm]

580. glycolate transport via proton symport, reversible, periplasmatic
   glycolate [periplasm] + H+ [periplasm] ⇌ glycolate [cytosol] + H+ [cytosol]

581. Gly-Cys diffusion extracellular to periplasm
   Gly-Cys [extracellular space] ⇌ Gly-Cys [periplasm]

582. Gly-Cys ABC transporter, periplasmatic
   ATP [cytosol] + Gly-Cys [periplasm] + H2O [cytosol] → ADP [cytosol] + Gly-Cys [cytosol] + H+ [cytosol] + phosphate [cytosol]

583. Glycerol diffusion extracellular to periplasm
   Glycerol [extracellular space] ⇌ Glycerol [periplasm]

584. Glycerol Transport via Channel, periplasmatic
   Glycerol [cytosol] ⇌ Glycerol [periplasm]

585. Glycyl-L-glutamine diffusion extracellular to periplasm
   Glycyl-L-glutamine [extracellular space] ⇌ Glycyl-L-glutamine [periplasm]

586. Glycyl-L-glutamine transport via ABC system, periplasmatic
   ATP [cytosol] + Glycyl-L-glutamine [periplasm] + H2O [cytosol] → ADP [cytosol] + Glycyl-L-glutamine [cytosol] + H+ [cytosol] + phosphate [cytosol]

587. Glycyl-L-glutamate diffusion extracellular to periplasm
   Glycyl-L-glutamate [extracellular space] ⇌ Glycyl-L-glutamate [periplasm]

588. Glycyl-L-glutamate transport via ABC system, periplasmatic
   ATP [cytosol] + Glycyl-L-glutamate [periplasm] + H2O [cytosol] → ADP [cytosol] + Glycyl-L-glutamate [cytosol] + H+ [cytosol] + phosphate [cytosol]

589. Glycylleucine diffusion extracellular to periplasm
   Glycylleucine [extracellular space] ⇌ Glycylleucine [periplasm]

590. Transport of Glycylleucine by the Apical Pept1 Amino Acid Transporters, periplasmatic
   Glycylleucine [periplasm] + H+ [periplasm] → Glycylleucine [cytosol] + H+ [cytosol]

591. Glycyl-L-methionine diffusion extracellular to periplasm
   Glycyl-L-methionine [extracellular space] ⇌ Glycyl-L-methionine [periplasm]

592. Glycyl-L-methionine transport via ABC system, periplasmatic
   ATP [cytosol] + Glycyl-L-methionine [periplasm] + H2O [cytosol] → ADP [cytosol] + Glycyl-L-methionine [cytosol] + H+ [cytosol] + phosphate [cytosol]

593. Glycylphenylalanine diffusion extracellular to periplasm
   Glycylphenylalanine [extracellular space] ⇌ Glycylphenylalanine [periplasm]

594. Glycyl-L-phenylalanine transport via ABC system, periplasmatic
   ATP [cytosol] + Glycylphenylalanine [periplasm] + H2O [cytosol] → ADP [cytosol] + Glycylphenylalanine [cytosol] + H+ [cytosol] + phosphate [cytosol]

595. Glycylproline diffusion extracellular to periplasm
   Glycylproline [extracellular space] ⇌ Glycylproline [periplasm]

596. Glycyl-L-proline transport via ABC system, periplasmatic
   ATP [cytosol] + Glycylproline [periplasm] + H2O [cytosol] → ADP [cytosol] + Glycylproline [cytosol] + H+ [cytosol] + phosphate [cytosol]

597. Glycyl-L-tyrosine diffusion extracellular to periplasm
   Glycyl-L-tyrosine [extracellular space] ⇌ Glycyl-L-tyrosine [periplasm]

598. Glycyl-L-tyrosine transport via ABC system, periplasmatic
   ATP [cytosol] + Glycyl-L-tyrosine [periplasm] + H2O [cytosol] → ADP [cytosol] + Glycyl-L-tyrosine [cytosol] + H+ [cytosol] + phosphate [cytosol]

599. Glycine diffusion extracellular to periplasm
   Glycine [extracellular space] ⇌ Glycine [periplasm]

600. Glycine Reversible Transport via Proton Symport, periplasmatic
   Glycine [periplasm] + H+ [periplasm] ⇌ Glycine [cytosol] + H+ [cytosol]

601. Gemfibrozil 1-O-Beta-Glucuronide diffusion extracellular to periplasm
   Gemfibrozil 1-O-Beta-Glucuronide [extracellular space] ⇌ Gemfibrozil 1-O-Beta-Glucuronide [periplasm]

602. Glucuronate transport in via proton symport Gemfibrozil 1-O-Beta-Glucuronide, periplasmatic
   Gemfibrozil 1-O-Beta-Glucuronide [periplasm] + H+ [periplasm] → Gemfibrozil 1-O-Beta-Glucuronide [cytosol] + H+ [cytosol]

603. M3 Glucuronide diffusion extracellular to periplasm
   M3 Glucuronide [extracellular space] ⇌ M3 Glucuronide [periplasm]

604. Glucuronate transport in via proton symport M3 Glucuronide, periplasmatic
   M3 Glucuronide [periplasm] + H+ [periplasm] → M3 Glucuronide [cytosol] + H+ [cytosol]

605. beta-glucuronidase reaction product export Gemfibrozil M3 (Benzoic Acid Metabolite), periplasmatic
   Gemfibrozil M3 (Benzoic Acid Metabolite) [cytosol] → Gemfibrozil M3 (Benzoic Acid Metabolite) [periplasm]

606. Gemfibrozil M3 (Benzoic Acid Metabolite) diffusion extracellular to periplasm
   Gemfibrozil M3 (Benzoic Acid Metabolite) [extracellular space] ⇌ Gemfibrozil M3 (Benzoic Acid Metabolite) [periplasm]

607. M2 Glucuronide diffusion extracellular to periplasm
   M2 Glucuronide [extracellular space] ⇌ M2 Glucuronide [periplasm]

608. Glucuronate transport in via proton symport M2 Glucuronide, periplasmatic
   M2 Glucuronide [periplasm] + H+ [periplasm] → M2 Glucuronide [cytosol] + H+ [cytosol]

609. beta-glucuronidase reaction product export Gemfibrozil M2 (Benzyl Alcohol Metabolite), periplasmatic
   Gemfibrozil M2 (Benzyl Alcohol Metabolite) [cytosol] → Gemfibrozil M2 (Benzyl Alcohol Metabolite) [periplasm]

610. Gemfibrozil M2 (Benzyl Alcohol Metabolite) diffusion extracellular to periplasm
   Gemfibrozil M2 (Benzyl Alcohol Metabolite) [extracellular space] ⇌ Gemfibrozil M2 (Benzyl Alcohol Metabolite) [periplasm]

611. M1 Glucuronide diffusion extracellular to periplasm
   M1 Glucuronide [extracellular space] ⇌ M1 Glucuronide [periplasm]

612. Glucuronate transport in via proton symport M1 Glucuronide, periplasmatic
   M1 Glucuronide [periplasm] + H+ [periplasm] → M1 Glucuronide [cytosol] + H+ [cytosol]

613. beta-glucuronidase reaction product export Gemfibrozil M1 (4-Ring Hydroxylated Metabolite), periplasmatic
   Gemfibrozil M1 (4-Ring Hydroxylated Metabolite) [cytosol] → Gemfibrozil M1 (4-Ring Hydroxylated Metabolite) [periplasm]

614. Gemfibrozil M1 (4-Ring Hydroxylated Metabolite) diffusion extracellular to periplasm
   Gemfibrozil M1 (4-Ring Hydroxylated Metabolite) [extracellular space] ⇌ Gemfibrozil M1 (4-Ring Hydroxylated Metabolite) [periplasm]

615. beta-glucuronidase reaction product export Gemfibrozil, periplasmatic
   Gemfibrozil [cytosol] → Gemfibrozil [periplasm]

616. Gemfibrozil diffusion extracellular to periplasm
   Gemfibrozil [extracellular space] ⇌ Gemfibrozil [periplasm]

617. Guanosine diffusion extracellular to periplasm
   Guanosine [extracellular space] ⇌ Guanosine [periplasm]

618. Guanosine Transport in via Proton Symport Reversible, periplasmatic
   Guanosine [periplasm] + H+ [periplasm] ⇌ Guanosine [cytosol] + H+ [cytosol]

619. glucuronide-thiomethyl-acetaminophen conjugate diffusion extracellular to periplasm
   glucuronide-thiomethyl-acetaminophen conjugate [extracellular space] ⇌ glucuronide-thiomethyl-acetaminophen conjugate [periplasm]

620. Glucuronate transport in via proton symport glucuronide-thiomethyl-acetaminophen conjugate, periplasmatic
   glucuronide-thiomethyl-acetaminophen conjugate [periplasm] + H+ [periplasm] → glucuronide-thiomethyl-acetaminophen conjugate [cytosol] + H+ [cytosol]

621. Water diffusion extracellular to periplasm
   H2O [extracellular space] ⇌ H2O [periplasm]

622. H2O Transport via Diffusion, periplasmatic
   H2O [periplasm] ⇌ H2O [cytosol]

623. hydrogen transport, periplasmatic
   Hydrogen [cytosol] ⇌ Hydrogen [periplasm]

624. Hydrogen diffusion extracellular to periplasm
   Hydrogen [extracellular space] ⇌ Hydrogen [periplasm]

625. Hexadecanoate (n-C16:0) diffusion extracellular to periplasm
   Hexadecanoate (n-C16:0) [extracellular space] ⇌ Hexadecanoate (n-C16:0) [periplasm]

626. Hexadecanoate transport via proton symport, periplasmatic
   H+ [periplasm] + Hexadecanoate (n-C16:0) [periplasm] → H+ [cytosol] + Hexadecanoate (n-C16:0) [cytosol]

627. hexanesulfonate diffusion extracellular to periplasm
   hexanesulfonate [extracellular space] ⇌ hexanesulfonate [periplasm]

628. hexanesulfonate transport via ABC system, periplasmatic
   ATP [cytosol] + H2O [cytosol] + hexanesulfonate [periplasm] → ADP [cytosol] + H+ [cytosol] + hexanesulfonate [cytosol] + phosphate [cytosol]

629. Mercury (Hg+2) ABC transporter, periplasmatic
   ATP [cytosol] + H2O [cytosol] + Hg2+ [cytosol] → ADP [cytosol] + H+ [cytosol] + Hg2+ [periplasm] + phosphate [cytosol]

630. Hg2+ diffusion extracellular to periplasm
   Hg2+ [extracellular space] ⇌ Hg2+ [periplasm]

631. L-histidine diffusion extracellular to periplasm
   L-histidine [extracellular space] ⇌ L-histidine [periplasm]

632. Transport of L-Histidine by Y+ Transporter, periplasmatic
   L-histidine [cytosol] ⇌ L-histidine [periplasm]

633. L-histidine transport via ABC system, periplasmatic, EC 3.6.3.21
   ATP [cytosol] + H2O [cytosol] + L-histidine [periplasm] → ADP [cytosol] + H+ [cytosol] + L-histidine [cytosol] + phosphate [cytosol]

634. L histidine transport in via proton symport, periplasmatic
   H+ [periplasm] + L-histidine [periplasm] → H+ [cytosol] + L-histidine [cytosol]

635. Hesperetin 3,7-Diglucuronide diffusion extracellular to periplasm
   Hesperetin 3,7-Diglucuronide [extracellular space] ⇌ Hesperetin 3,7-Diglucuronide [periplasm]

636. Glucuronate transport in via proton symport Hesperetin 3 7-Diglucuronide, periplasmatic
   H+ [periplasm] + Hesperetin 3,7-Diglucuronide [periplasm] → H+ [cytosol] + Hesperetin 3,7-Diglucuronide [cytosol]

637. Hesperetin 3-O-Glucuronide 7-Sulfate diffusion extracellular to periplasm
   Hesperetin 3-O-Glucuronide 7-Sulfate [extracellular space] ⇌ Hesperetin 3-O-Glucuronide 7-Sulfate [periplasm]

638. Glucuronate transport in via proton symport Hesperetin 3-O-Glucuronide 7-Sulfate, periplasmatic
   H+ [periplasm] + Hesperetin 3-O-Glucuronide 7-Sulfate [periplasm] → H+ [cytosol] + Hesperetin 3-O-Glucuronide 7-Sulfate [cytosol]

639. Hesperetin 3-O-Glucuronide (Aglycone Of Hesperidin) diffusion extracellular to periplasm
   Hesperetin 3-O-Glucuronide (Aglycone Of Hesperidin) [extracellular space] ⇌ Hesperetin 3-O-Glucuronide (Aglycone Of Hesperidin) [periplasm]

640. Glucuronate transport in via proton symport Hesperetin 3-O-Glucuronide (Aglycone Of Hesperidin), periplasmatic
   H+ [periplasm] + Hesperetin 3-O-Glucuronide (Aglycone Of Hesperidin) [periplasm] → H+ [cytosol] + Hesperetin 3-O-Glucuronide (Aglycone Of Hesperidin) [cytosol]

641. beta-glucuronidase reaction product export Hesperetin 3-O-Glucuronide (Aglycone Of Hesperidin), periplasmatic
   Hesperetin 3-O-Glucuronide (Aglycone Of Hesperidin) [cytosol] → Hesperetin 3-O-Glucuronide (Aglycone Of Hesperidin) [periplasm]

642. beta-glucuronidase reaction product export Hesperetin 3-O-Sulfate, periplasmatic
   Hesperetin 3-O-Sulfate [cytosol] → Hesperetin 3-O-Sulfate [periplasm]

643. Hesperetin 3-O-Sulfate diffusion extracellular to periplasm
   Hesperetin 3-O-Sulfate [extracellular space] ⇌ Hesperetin 3-O-Sulfate [periplasm]

644. Hesperetin 7-O-Glucuronide 3-Sulfate diffusion extracellular to periplasm
   Hesperetin 7-O-Glucuronide 3-Sulfate [extracellular space] ⇌ Hesperetin 7-O-Glucuronide 3-Sulfate [periplasm]

645. Glucuronate transport in via proton symport Hesperetin 7-O-Glucuronide 3-Sulfate, periplasmatic
   H+ [periplasm] + Hesperetin 7-O-Glucuronide 3-Sulfate [periplasm] → H+ [cytosol] + Hesperetin 7-O-Glucuronide 3-Sulfate [cytosol]

646. Hesperetin 7-O-Glucuronide (Aglycone Of Hesperidin) diffusion extracellular to periplasm
   Hesperetin 7-O-Glucuronide (Aglycone Of Hesperidin) [extracellular space] ⇌ Hesperetin 7-O-Glucuronide (Aglycone Of Hesperidin) [periplasm]

647. Glucuronate transport in via proton symport Hesperetin 7-O-Glucuronide (Aglycone Of Hesperidin), periplasmatic
   H+ [periplasm] + Hesperetin 7-O-Glucuronide (Aglycone Of Hesperidin) [periplasm] → H+ [cytosol] + Hesperetin 7-O-Glucuronide (Aglycone Of Hesperidin) [cytosol]

648. beta-glucuronidase reaction product export Hesperetin 7-O-Glucuronide (Aglycone Of Hesperidin), periplasmatic
   Hesperetin 7-O-Glucuronide (Aglycone Of Hesperidin) [cytosol] → Hesperetin 7-O-Glucuronide (Aglycone Of Hesperidin) [periplasm]

649. beta-glucuronidase reaction product export Hesperetin 7-O-Sulfate, periplasmatic
   Hesperetin 7-O-Sulfate [cytosol] → Hesperetin 7-O-Sulfate [periplasm]

650. Hesperetin 7-O-Sulfate diffusion extracellular to periplasm
   Hesperetin 7-O-Sulfate [extracellular space] ⇌ Hesperetin 7-O-Sulfate [periplasm]

651. beta-glucuronidase reaction product export Hesperetin, periplasmatic
   Hesperetin [cytosol] → Hesperetin [periplasm]

652. Hesperetin diffusion extracellular to periplasm
   Hesperetin [extracellular space] ⇌ Hesperetin [periplasm]

653. Hypoxanthine diffusion extracellular to periplasm
   Hypoxanthine [extracellular space] ⇌ Hypoxanthine [periplasm]

654. Hypoxanthine transport irreversible, periplasmatic
   Hypoxanthine [periplasm] → Hypoxanthine [cytosol]

655. proton diffusion extracellular to periplasm
   H+ [extracellular space] ⇌ H+ [periplasm]

656. ibuprofen acyl glucuronide diffusion extracellular to periplasm
   ibuprofen acyl glucuronide [extracellular space] ⇌ ibuprofen acyl glucuronide [periplasm]

657. Glucuronate transport in via proton symport ibuprofen acyl glucuronide, periplasmatic
   H+ [periplasm] + ibuprofen acyl glucuronide [periplasm] → H+ [cytosol] + ibuprofen acyl glucuronide [cytosol]

658. beta-glucuronidase reaction product export ibuprofen-S, periplasmatic
   ibuprofen-S [cytosol] → ibuprofen-S [periplasm]

659. ibuprofen-S diffusion extracellular to periplasm
   ibuprofen-S [extracellular space] ⇌ ibuprofen-S [periplasm]

660. L-Idonate diffusion extracellular to periplasm
   L-Idonate [extracellular space] ⇌ L-Idonate [periplasm]

661. L-idonate transport via proton symport, reversible, periplasmatic, EC 3.6.3
   H+ [periplasm] + L-Idonate [periplasm] ⇌ H+ [cytosol] + L-Idonate [cytosol]

662. L-isoleucine diffusion extracellular to periplasm
   L-isoleucine [extracellular space] ⇌ L-isoleucine [periplasm]

663. L-isoleucine transport via ABC system, periplasmatic
   ATP [cytosol] + H2O [cytosol] + L-isoleucine [periplasm] → ADP [cytosol] + H+ [cytosol] + L-isoleucine [cytosol] + phosphate [cytosol]

664. L-isoleucine reversible transport via proton symport, periplasmatic
   H+ [periplasm] + L-isoleucine [periplasm] ⇌ H+ [cytosol] + L-isoleucine [cytosol]

665. Indomethacin Glucuronide diffusion extracellular to periplasm
   Indomethacin Glucuronide [extracellular space] ⇌ Indomethacin Glucuronide [periplasm]

666. Glucuronate transport in via proton symport Indomethacin Glucuronide, periplasmatic
   H+ [periplasm] + Indomethacin Glucuronide [periplasm] → H+ [cytosol] + Indomethacin Glucuronide [cytosol]

667. beta-glucuronidase reaction product export Indomethacin, periplasmatic
   Indomethacin [cytosol] → Indomethacin [periplasm]

668. Indomethacin diffusion extracellular to periplasm
   Indomethacin [extracellular space] ⇌ Indomethacin [periplasm]

669. indole-3-acetate diffusion extracellular to periplasm
   indole-3-acetate [extracellular space] ⇌ indole-3-acetate [periplasm]

670. Indole-3-acetate transport in via proton symport reversible, periplasmatic
   H+ [periplasm] + indole-3-acetate [periplasm] ⇌ H+ [cytosol] + indole-3-acetate [cytosol]

671. Indole diffusion extracellular to periplasm
   Indole [extracellular space] ⇌ Indole [periplasm]

672. Indole transport via proton symport, reversible, periplasmatic
   H+ [periplasm] + Indole [periplasm] ⇌ H+ [cytosol] + Indole [cytosol]

673. Inosine diffusion extracellular to periplasm
   Inosine [extracellular space] ⇌ Inosine [periplasm]

674. Inosine Transport in via Proton Symport, Reversible, periplasmatic
   H+ [periplasm] + Inosine [periplasm] ⇌ H+ [cytosol] + Inosine [cytosol]

675. Indanyl Glucuronide M1 diffusion extracellular to periplasm
   Indanyl Glucuronide M1 [extracellular space] ⇌ Indanyl Glucuronide M1 [periplasm]

676. Glucuronate transport in via proton symport Indanyl Glucuronide M1, periplasmatic
   H+ [periplasm] + Indanyl Glucuronide M1 [periplasm] → H+ [cytosol] + Indanyl Glucuronide M1 [cytosol]

677. beta-glucuronidase reaction product export Indinavir, periplasmatic
   Indinavir [cytosol] → Indinavir [periplasm]

678. Indinavir diffusion extracellular to periplasm
   Indinavir [extracellular space] ⇌ Indinavir [periplasm]

679. Isethionic acid diffusion extracellular to periplasm
   Isethionic acid [extracellular space] ⇌ Isethionic acid [periplasm]

680. isethionate transport via ABC system, periplasmatic
   ATP [cytosol] + H2O [cytosol] + Isethionic acid [periplasm] → ADP [cytosol] + H+ [cytosol] + Isethionic acid [cytosol] + phosphate [cytosol]

681. Isoniazid diffusion extracellular to periplasm
   Isoniazid [extracellular space] ⇌ Isoniazid [periplasm]

682. Isoniazid permease, periplasmatic
   Isoniazid [periplasm] ⇌ Isoniazid [cytosol]

683. Isosorbide 5-Mononitrate 2-Beta-D-Glucuronide diffusion extracellular to periplasm
   Isosorbide 5-Mononitrate 2-Beta-D-Glucuronide [extracellular space] ⇌ Isosorbide 5-Mononitrate 2-Beta-D-Glucuronide [periplasm]

684. Glucuronate transport in via proton symport Isosorbide 5-Mononitrate 2-Beta-D-Glucuronide, periplasmatic
   H+ [periplasm] + Isosorbide 5-Mononitrate 2-Beta-D-Glucuronide [periplasm] → H+ [cytosol] + Isosorbide 5-Mononitrate 2-Beta-D-Glucuronide [cytosol]

685. beta-glucuronidase reaction product export Isosorbide 5-Mononitrate, periplasmatic
   Isosorbide 5-Mononitrate [cytosol] → Isosorbide 5-Mononitrate [periplasm]

686. Isosorbide 5-Mononitrate  diffusion extracellular to periplasm
   Isosorbide 5-Mononitrate [extracellular space] ⇌ Isosorbide 5-Mononitrate [periplasm]